One subsystem of recon2 (ImNotaGit/MTA), a genome-scale metabolic model of Homo sapiens: 869 reactions and 150 genes (part 6 of 6).

741. RE3160, EC 6.2.1.3
   ATP + CoA + 6,9,12,15,18-all-cis-tetracosapentaenoate <=> AMP + Diphosphate + tetracosa-6,9,12,15,18-all-cis-pentaenoyl-CoA  (endoplasmic reticulum)
   Genes: (SLC27A2) or (ACSL4) or (ACSL3) or (ACSL1) or (ACSL5) or (ACSL6)
   Evidence: PMID 10479480, 9784915
   Note: IT - fixed proton

742. RE3184, EC 1.3.99.3
   FAD + 4(R),8-dimethyl-nonanoyl-CoA <=> FADH2 + 4(R),8-dimethyl-trans-2-nonenoyl-CoA  (mitochondrion)
   Genes: (ACADM) or (ACADL) or (ACADSB)
   Evidence: PMID 10407780, 9469587, 9819701

743. RE3192, EC 4.2.1.17
   H2O + 4(R),8-dimethyl-trans-2-nonenoyl-CoA <=> 3(S)-hydroxy-4(R),8-dimethyl-nonanoyl-CoA  (mitochondrion)
   Genes: (ECHS1) or (HADHA) or (EHHADH) or (HADHB)
   Evidence: PMID 10407780, 9469587, 9819701

744. RE3177, EC 1.1.1.35
   NAD+ + 3(S)-hydroxy-4(R),8-dimethyl-nonanoyl-CoA <=> H+ + NADH + 3-oxo-4(R),8-dimethyl-nonanoyl-CoA  (mitochondrion)
   Genes: (HADHA) or (HSD17B4) or (EHHADH) or (HADH) or (HSD17B10) or (HADHB)
   Evidence: PMID 10407780, 9469587, 9819701

745. RE3185, EC 1.3.99.3
   FAD + 2(S),6-dimethyl-heptanoyl-CoA <=> FADH2 + 2,6-dimethyl-trans-2-heptenoyl-CoA  (mitochondrion)
   Genes: (ACADM) or (ACADL) or (ACADSB)
   Evidence: PMID 10407780, 9469587, 9819701

746. RE3193, EC 4.2.1.17
   H2O + 2,6-dimethyl-trans-2-heptenoyl-CoA <=> 3(S)-hydroxy-2(S),6-dimethyl-heptanoyl-CoA  (mitochondrion)
   Genes: (ECHS1) or (HADHA) or (EHHADH) or (HADHB)
   Evidence: PMID 10407780, 9469587, 9819701

747. RE3178, EC 1.1.1.35
   NAD+ + 3(S)-hydroxy-2(S),6-dimethyl-heptanoyl-CoA <=> H+ + NADH + 3-oxo-(2S)-methylisocapryloyl-CoA  (mitochondrion)
   Genes: (HADHA) or (HSD17B4) or (EHHADH) or (HADH) or (HSD17B10) or (HADHB)
   Evidence: PMID 10407780, 9469587, 9819701

748. RE3247, EC 1.3.3.6
   O2 + 25(S)-trihydroxycoprostanoyl-CoA => Hydrogen peroxide + 3alpha,7alpha,12alpha-Trihydroxy-5beta-cholest-24-enoyl-CoA  (mitochondrion)
   Genes: ACOX1
   Evidence: PMID 10709654

749. RE3248, EC 4.2.1.17
   H2O + 3alpha,7alpha,12alpha-Trihydroxy-5beta-cholest-24-enoyl-CoA <=> 24(R),25(R)-varanoyl-CoA  (mitochondrion)
   Genes: (ECHS1) or (HADHA) or (EHHADH) or (HADHB)
   Evidence: PMID 10709654

750. RE3250, EC 1.1.1.35
   NAD+ + 24(R),25(R)-varanoyl-CoA <=> H+ + NADH + 24-oxo-25(R)-trihydroxycoprostanoyl-CoA  (mitochondrion)
   Genes: (HSD17B4) or (EHHADH) or (HADH) or (HSD17B10)
   Evidence: PMID 10709654

751. RE3247, EC 1.3.3.6
   O2 + 25(S)-trihydroxycoprostanoyl-CoA => Hydrogen peroxide + 3alpha,7alpha,12alpha-Trihydroxy-5beta-cholest-24-enoyl-CoA  (peroxisome)
   Genes: (ACOX3) or (ACOX2) or (ACOX1)
   Evidence: PMID 10709654

752. RE3248, EC 4.2.1.17
   H2O + 3alpha,7alpha,12alpha-Trihydroxy-5beta-cholest-24-enoyl-CoA <=> 24(R),25(R)-varanoyl-CoA  (peroxisome)
   Genes: EHHADH
   Evidence: PMID 10709654

753. RE3250, EC 1.1.1.35
   NAD+ + 24(R),25(R)-varanoyl-CoA <=> H+ + NADH + 24-oxo-25(R)-trihydroxycoprostanoyl-CoA  (peroxisome)
   Genes: (HSD17B4) or (EHHADH)
   Evidence: PMID 10709654

754. RE3250, EC 1.1.1.35
   NAD+ + 24(R),25(R)-varanoyl-CoA <=> H+ + NADH + 24-oxo-25(R)-trihydroxycoprostanoyl-CoA  (cytosol)
   Evidence: PMID 10709654

755. RE3624, EC 1.3.3.6
   O2 + cis-6-dodecenoyl-CoA => Hydrogen peroxide + trans,cis-Lauro-2,6-dienoyl-CoA  (peroxisome)
   Genes: (ACOX3) or (ACOX2) or (ACOX1)
   Evidence: PMID 11356164, 7775433

756. RE3627, EC 1.1.1.35
   H+ + NADPH + trans,cis-deca-2,4-dienoyl-CoA <=> NADP+ + trans-3-decenoyl-CoA  (cytosol)
   Genes: HSD17B10
   Evidence: PMID 11356164, 7775433

757. transport of 2-methylcrotonoyl-CoA into cytosol
   2-methylcrotonoyl-CoA(4-) [mitochondrion] <=> 2-methylcrotonoyl-CoA(4-) [cytosol]
   Genes: DBI
   Evidence: PMID 20511713, 11859412, 16908521, 8001684
   Note: acyl coA binding protein is localized in cytosol, nucelus, golgi, E.R., mitochondrial inter memebrane space. In mitochondria its released when the integrity of the organelle is compromised. It has wide role in lipid metabolism, also acts as a coA transporter between different cellular compartments. can transport accumulated acyl coAs from cutosol into mitochondria for beta oxidation or into cytosol for either transport into other compartemnts or for elliciting signalling cascades.

758. production of tiglylcarnitine
   L-Carnitine + 2-methylcrotonoyl-CoA(4-) <=> CoA + tiglyl carnitine  (cytosol)
   Genes: CPT1A or CPT1B or CPT1C
   Evidence: PMID 8930414, 14518824

759. transport of tiglyl carnitine into the extra cellular fluid
   tiglyl carnitine [cytosol] => tiglyl carnitine [extracellular space]
   Evidence: PMID 20157782
   Note: beta keto thiolase deficiency, urine analysis shows high levels of tiglyl carnitine. Flushed out of the body and excreted in the urine.

760. transport of (R)-3-hydroxybutanoyl-CoA into cytosol
   (R)-3-hydroxybutanoyl-CoA(4-) [mitochondrion] <=> (R)-3-hydroxybutanoyl-CoA(4-) [cytosol]
   Genes: DBI
   Evidence: PMID 20511713, 11859412, 16908521, 8001684
   Note: acyl coA binding protein is localized in cytosol, nucelus, golgi, E.R., mitochondrial inter memebrane space. In mitochondria its released when the integrity of the organelle is compromised. It has wide role in lipid metabolism, also acts as a coA transporter between different cellular compartments. can transport accumulated acyl coAs from cutosol into mitochondria for beta oxidation or into cytosol for either transport into other compartemnts or for elliciting signalling cascades.

761. production of 3-hydroxybytyryl carnitinec
   L-Carnitine + (R)-3-hydroxybutanoyl-CoA(4-) <=> CoA + 3-hydroxy butyryl carnitine  (cytosol)
   Genes: CPT1A or CPT1B or CPT1C
   Evidence: PMID 17442642

762. transport of 3-hydroxy butyryl carnitine into extra cellular space
   3-hydroxy butyryl carnitine [cytosol] => 3-hydroxy butyryl carnitine [extracellular space]
   Evidence: PMID 20157782, 11489939
   Note: mitochondrial aceto acetyl coA thiolase deficiency, high levels of 3-hydroxy butyryl carnitine in urine. In SCHAD high blood levels of 3-hydroxy butyryl carnitine.

763. transport of Decanoate (n-C10:0) into the cell by diffusion
   Decanoate (n-C10:0) [extracellular space] <=> Decanoate (n-C10:0) [cytosol]
   Note: simple diffusion of fatty acids freely across membranes

764. transport of Decanoate (n-C10:0) into the E.R. by diffusion
   Decanoate (n-C10:0) [cytosol] <=> Decanoate (n-C10:0) [endoplasmic reticulum]
   Note: simple diffusion of fatty acids freely across membranes

765. fatty acid omega oxidation(MC10-->w-OHMC10)er
   O2 + H+ + NADPH + Decanoate (n-C10:0) => H2O + NADP+ + w-hydroxydecanoicacid  (endoplasmic reticulum)
   Genes: CYP4F2 and CYP4F3

766. transport of w-hydroxydecanoic acid by diffusion
   w-hydroxydecanoicacid [endoplasmic reticulum] <=> w-hydroxydecanoicacid [cytosol]
   Evidence: PMID 10331655, 11478366
   Note: free fatty acids transported by simple diffusion, fatty acid transport proteins may be involved. Depends on the physiological concentration of these fatty acids.

767. fatty acid omega oxidation(w-OHMC10-->DC10)c
   H2O + 2 NAD+ + w-hydroxydecanoicacid => 3 H+ + 2 NADH + sebacicacid  (cytosol)
   Genes: ADH5 and ALDH3A2
   Note: The extra one proton was obtained in the product, from the aldehyde form of the omega-hydroxy decanoic acid (i.e. An intermediate not shown in this reaction). This was done in-order to balance the reaction and also to obtain the dicarboxylic form of the decanoic acid.

768. activation of sebacic acidd
   ATP + CoA + sebacicacid => AMP + Diphosphate + sebacoylcoa  (cytosol)
   Note: dicarboxylic coa synthetase, origin and gene not known

769. transport of sebacic acid into cytosol (diffusion)
   sebacicacid [peroxisome] <=> sebacicacid [cytosol]
   Note: simple diffusion of fatty acids freely across membranes

770. absorption or uptake of 13-docosenoic acid into cells
   ATP [cytosol] + CoA [cytosol] + docosenoic acid (C22:1) [extracellular space] => AMP [cytosol] + Diphosphate [cytosol] + 13-docosenoylcoa [cytosol]
   Genes: SLC27A1 or SLC27A2 or SLC27A3 or SLC27A4 or SLC27A5 or SLC27A6
   Evidence: PMID 16868315, 17901542, 17495600
   Note: fatty acid transport proteins mediate the uptake of long and very long chain fatty acids. These transport proteins are widely distributed and thought to possess fatty acid activating properties. May requires other proteins also.

771. uptake of docosanoic acid by cells by diffusion
   Behenic acid [extracellular space] <=> Behenic acid [cytosol]
   Evidence: PMID 10331655, 11478366
   Note: free fatty acids transported by simple diffusion, fatty acid transport proteins may be involved. Depends on the physiological concentration of these fatty acids.

772. activation of docosanoic acid for transport
   ATP + CoA + Behenic acid => AMP + Diphosphate + docosanoylcoa  (cytosol)
   Genes: ACSBG1 or ACSBG2
   Evidence: PMID 16868315, 17762044
   Note: cytosolic long chain acyl coA synthatases, also found in E.R.

773. transport of docosanoic acid by diffusion
   Behenic acid [cytosol] <=> Behenic acid [endoplasmic reticulum]
   Evidence: PMID 10331655, 11478365
   Note: free fatty acids transported by simple diffusion, fatty acid transport proteins may be involved. Depends on the physiological concentration of these fatty acids.

774. fatty acid omega oxidation by hydroxylases(C22-->C22DC)er
   3 O2 + 2 H+ + 3 NADPH + Behenic acid => 4 H2O + 3 NADP+ + docosanedioicacid  (endoplasmic reticulum)
   Genes: CYP4F2 and CYP4F3
   Evidence: PMID 15716582, 19783438
   Note: for the production of dicarboxylic acids.PMID: 15716582,PMID: 19783438. one proton was added to the product for elemental and charge balancing.

775. transport of docosanedioic acid by diffusion
   docosanedioicacid [endoplasmic reticulum] <=> docosanedioicacid [cytosol]
   Evidence: PMID 10331655, 11478366
   Note: free fatty acids transported by simple diffusion, fatty acid transport proteins may be involved. Depends on the physiological concentration of these fatty acids.

776. excretion of docosanedioic acid
   docosanedioicacid [cytosol] <=> docosanedioicacid [extracellular space]
   Evidence: PMID 15716582
   Note: high levels may be excreted in urine in case of peroxisomal biogenesis disorders

777. fatty acid omega oxidation(C22-->w-OHC22)er
   O2 + NADPH + Behenic acid => H2O + NADP+ + w-hydroxydocosanoicacid  (endoplasmic reticulum)
   Genes: CYP4F2 and CYP4F3
   Evidence: PMID 15716582, 19783438
   Note: omega oxidation of docosanoic acid in rat liver microsomes,showing two possible pathways

778. transport of w-hydroxydocosanoic acid by diffusion
   w-hydroxydocosanoicacid [endoplasmic reticulum] <=> w-hydroxydocosanoicacid [cytosol]
   Evidence: PMID 10331655, 11478366
   Note: free fatty acids transported by simple diffusion, fatty acid transport proteins may be involved. Depends on the physiological concentration of these fatty acids.

779. fatty acid omega oxidation(w-OHC22-->C22DC)c
   H2O + 2 NAD+ + w-hydroxydocosanoicacid => 2 H+ + 2 NADH + docosanedioicacid  (cytosol)
   Genes: ADH5 and ALDH3A2
   Evidence: PMID 15716582
   Note: one proton was added to the product for elemental and charge balancing.

780. fatty acid omega oxidation(C16-->w-OHC16)er
   O2 + NADPH + Hexadecanoate (n-C16:0) => H2O + NADP+ + w-hydroxypalmiticacid  (endoplasmic reticulum)
   Genes: CYP4F2 and CYP4F3
   Evidence: PMID 4703570, 9827430, 15060085

781. transport of w-hydroxypalmitic acid by diffusion
   w-hydroxypalmiticacid [endoplasmic reticulum] <=> w-hydroxypalmiticacid [cytosol]
   Evidence: PMID 10331655, 11478366
   Note: free fatty acids transported by simple diffusion, fatty acid transport proteins may be involved. Depends on the physiological concentration of these fatty acids.

782. fatty acid omega oxidation(w-OHC16-->C16DC)c
   H2O + 2 NAD+ + w-hydroxypalmiticacid => 2 H+ + 2 NADH + hexadecanediocacid  (cytosol)
   Genes: ADH5 and ALDH3A2
   Evidence: PMID 15060085
   Note: undergoes series of beta oxidation cycles to generate C8DC,C6DC,C4DC and acetate. The extra one proton was obtained in the product, from the aldehyde form of the omega-hydroxy palmitic acid (i.e. An intermediate not shown in this reaction). This was done in-order to balance the reaction and also to obtain the dicarboxylic form of the palmitic acid.

783. transport of hexadecanedioc acid by diffusion
   hexadecanediocacid [cytosol] <=> hexadecanediocacid [endoplasmic reticulum]
   Evidence: PMID 10331655, 11478366
   Note: free fatty acids transported by simple diffusion, fatty acid transport proteins may be involved. Depends on the physiological concentration of these fatty acids.

784. fatty acid activation(C16DC)er
   ATP + CoA + hexadecanediocacid => AMP + Diphosphate + hexadecanedioylcoa  (endoplasmic reticulum)
   Genes: ACSL5
   Evidence: PMID 15060085
   Note: the enzyme is not yet charecterized at the molecular level.this evidence taken from mouse experiment.

785. transport of hexadecanedioyl coa
   hexadecanedioylcoa [endoplasmic reticulum] <=> hexadecanedioylcoa [cytosol]
   Genes: DBI
   Evidence: PMID 20511713, 11859412, 16908521, 8001684
   Note: required for the production of C16DC. acyl coA binding protein is localized in cytosol, nucelus, golgi, E.R., mitochondrial inter memebrane space. In mitochondria its released when the integrity of the organelle is compromised. It has wide role in lipid metabolism, also acts as a coA transporter between different cellular compartments. can transport accumulated acyl coAs from cutosol into mitochondria for beta oxidation or into cytosol for either transport into other compartemnts or for elliciting signalling cascades.

786. production of hexadecanedioylcarnitine
   L-Carnitine + hexadecanedioylcoa <=> CoA + Hexadecanedioic acid mono-L-carnitine ester  (cytosol)
   Genes: CPT1A or CPT1B or CPT1C
   Evidence: PMID 20173117

787. transport of Hexadecanedioic acid mono-L-carnitine ester into extra cellular space
   Hexadecanedioic acid mono-L-carnitine ester [cytosol] => Hexadecanedioic acid mono-L-carnitine ester [extracellular space]
   Note: elevated in reye's syndrome

788. transport of hexadecanedioyl coa
   hexadecanedioylcoa [endoplasmic reticulum] => hexadecanedioylcoa [peroxisome]
   Genes: DBI
   Evidence: PMID 20511713, 11859412, 16908521, 8001684
   Note: required for the production of short chain DC in peroxisomes. Alternatively C16 DC can also be produced from C18DC and other higher DC. Peroxisomes does not contain ACBP, so this reaction is irrerversible

789. fatty acid beta oxidation(C16DC-->C14DC)x
   NAD+ + CoA + O2 + H2O + hexadecanedioylcoa => H+ + NADH + Acetyl-CoA + Hydrogen peroxide + tetradecanedioylcoa  (peroxisome)
   Genes: ACOX1 and EHHADH and HSD17B4 and ACAA1
   Evidence: PMID 15060085, 9827430
   Note: to acetyl coA and accumulates and then combines with free carnitine and ultimately excreated in urine

790. fatty acid beta oxidation(C14DC-->C12DC)x
   NAD+ + CoA + O2 + H2O + tetradecanedioylcoa => H+ + NADH + Acetyl-CoA + Hydrogen peroxide + dodecanedioylcoa  (peroxisome)
   Genes: ACOX1 and EHHADH and HSD17B4 and ACAA1
   Evidence: PMID 15060085, 9827430, 12651823
   Note: as a C3DC.HMDB02095,PMID: 12651823

791. thioesterification of dodecanedioyl coa for release into cytosol
   H2O + dodecanedioylcoa => H+ + CoA + Dodecanedioic acid  (peroxisome)
   Genes: ACOT8
   Evidence: PMID 15007068, 18538142
   Note: human peroxisomal thioesterases are ACOT-4 and ACOT-8. ACOT 4 is specific for C4DC and C5DC, where as ACOT-8 catalyzes wide range of substrates. One proton added to the product for balancing

792. transport of Dodecanedioic acid by diffusion
   Dodecanedioic acid [peroxisome] <=> Dodecanedioic acid [cytosol]
   Note: simple diffusion of fatty acids freely across membranes

793. activation of Dodecanedioic acid
   ATP + CoA + Dodecanedioic acid => AMP + Diphosphate + dodecanedioylcoa  (cytosol)
   Note: dicarboxylic coa synthetase, origin and gene not known

794. fatty acid beta oxidation(C12DC-->C10DC)x
   NAD+ + CoA + O2 + H2O + dodecanedioylcoa => H+ + NADH + Acetyl-CoA + Hydrogen peroxide + sebacoylcoa  (peroxisome)
   Genes: ACOX1 and EHHADH and HSD17B4 and ACAA1
   Evidence: PMID 15060085, 9827430

795. fatty acid beta oxidation(C10DC-->C8DC)
   NAD+ + CoA + O2 + H2O + sebacoylcoa => H+ + NADH + Acetyl-CoA + Hydrogen peroxide + suberylcoa  (peroxisome)
   Genes: ACOX1 and EHHADH and HSD17B4 and ACAA1
   Evidence: PMID 15060085, 9827430

796. fatty acid beta oxidation(C8DC-->C6DC)x
   NAD+ + CoA + O2 + H2O + suberylcoa => H+ + NADH + Acetyl-CoA + Hydrogen peroxide + adipoylcoa  (peroxisome)
   Genes: ACOX1 and EHHADH and HSD17B4 and ACAA1
   Evidence: PMID 15060085, 9827430

797. thioesterification of adipoyl coA for release into cytosol
   H2O + adipoylcoa => H+ + CoA + adipic acid  (peroxisome)
   Genes: ACOT8
   Evidence: PMID 15007068, 18538142
   Note: human peroxisomal thioesterases are ACOT-4 and ACOT-8. ACOT 4 is specific for C4DC and C5DC, where as ACOT-8 catalyzes wide range of substrates. One proton added to the product for balancing

798. transport into cytosol (diffusion)
   adipic acid [peroxisome] <=> adipic acid [cytosol]
   Note: simple diffusion of fatty acids freely across membranes

799. activation of adipic acid for formation of adipoyl carnitine
   ATP + CoA + adipic acid => AMP + Diphosphate + adipoylcoa  (cytosol)
   Note: dicarboxylic coa synthetase, origin and gene not known

800. fatty acid beta oxidation(C6DC-->C4DC)x
   NAD+ + CoA + O2 + H2O + adipoylcoa => H+ + NADH + Acetyl-CoA + Hydrogen peroxide + Succinyl-CoA  (peroxisome)
   Genes: ACOX1 and EHHADH and HSD17B4 and ACAA1
   Evidence: PMID 15060085, 9827430

801. thioesterification of succinyl coa for release into cytosol, EC 3.1.2.3
   H2O + Succinyl-CoA => H+ + CoA + Succinate  (peroxisome)
   Genes: ACOT4 or ACOT8
   Evidence: PMID 15007068, 18538142
   Note: human peroxisomal thioesterases are ACOT-4 and ACOT-8. ACOT 4 is specific for C4DC and C5DC, where as ACOT-8 catalyzes wide range of substrates. One proton added to the product for balancing

802. thioesterification of suberyl coa for release into cytosol
   H2O + suberylcoa => H+ + CoA + suberic acid  (peroxisome)
   Genes: ACOT8
   Evidence: PMID 15007068, 18538142
   Note: human peroxisomal thioesterases are ACOT-4 and ACOT-8. ACOT 4 is specific for C4DC and C5DC, where as ACOT-8 catalyzes wide range of substrates. One proton added to the product for balancing

803. transport of suberic acid into cytosol (diffusion)
   suberic acid [peroxisome] <=> suberic acid [cytosol]
   Note: simple diffusion of fatty acids freely across membranes

804. activation of suberic acid for formation of suberyl carnitine
   ATP + CoA + suberic acid => AMP + Diphosphate + suberylcoa  (cytosol)
   Note: dicarboxylic coa synthetase, origin and gene not known

805. thioesterification of sebacoylcoa for release into cytosol
   H2O + sebacoylcoa => H+ + CoA + sebacicacid  (peroxisome)
   Genes: ACOT8
   Evidence: PMID 15007068, 18538142
   Note: human peroxisomal thioesterases are ACOT-4 and ACOT-8. ACOT 4 is specific for C4DC and C5DC, where as ACOT-8 catalyzes wide range of substrates. One proton added to the product for balancing

806. fatty acid beta oxidation(C24:1-->C22:1)x
   NAD+ + CoA + O2 + H2O + nervonyl coenzyme A => H+ + NADH + Acetyl-CoA + Hydrogen peroxide + 13-docosenoylcoa  (peroxisome)
   Genes: ACOX1 and EHHADH and HSD17B4 and ACAA1
   Evidence: PMID 20626744
   Note: one cycle of peroxisomal beta oxidation

807. fatty acid beta oxidation(C22:1-->C20:1)x
   NAD+ + CoA + O2 + H2O + 13-docosenoylcoa => H+ + NADH + Acetyl-CoA + Hydrogen peroxide + 11-eicosenoylcoa  (peroxisome)
   Genes: ACOX1 and EHHADH and HSD17B4 and ACAA1
   Evidence: PMID 20626744
   Note: one cycle of peroxisomal beta oxidation

808. fatty acid beta xoidation(C20:1-->C18:1)x
   NAD+ + CoA + O2 + H2O + 11-eicosenoylcoa => H+ + NADH + Acetyl-CoA + Hydrogen peroxide + 9-octadecenoylcoa  (peroxisome)
   Genes: ACOX1 and EHHADH and HSD17B4 and ACAA1
   Evidence: PMID 20626744, 3821403
   Note: one cycle of peroxisomal beta oxidation

809. fatty acid beta xoidation(C18:1-->C16:1)x
   NAD+ + CoA + O2 + H2O + 9-octadecenoylcoa => H+ + NADH + Acetyl-CoA + Hydrogen peroxide + 7-hexadecenoylcoa  (peroxisome)
   Genes: ACOX1 and EHHADH and HSD17B4 and ACAA1
   Evidence: PMID 10709653, 11296696, 11330072, 16766224, 3821403

810. fatty acid beta xoidation(C16:1-->C14:1)x
   NAD+ + CoA + O2 + H2O + 7-hexadecenoylcoa => H+ + NADH + Acetyl-CoA + Hydrogen peroxide + 5-tetradecenoylcoa  (peroxisome)
   Genes: ACOX1 and EHHADH and HSD17B4 and ACAA1
   Evidence: PMID 10709653, 11296696, 11330072, 16766224

811. fatty acid beta xoidation(C14:1-->C12:1)x
   NAD+ + CoA + O2 + H2O + 5-tetradecenoylcoa => H+ + NADH + Acetyl-CoA + Hydrogen peroxide + cis-dodec-3-enoyl-CoA(4-)  (peroxisome)
   Genes: ACOX1 and EHHADH and HSD17B4 and ACAA1
   Evidence: PMID 10709653, 11296696, 11330072, 16766224

812. isomerization(C12:1)x
   cis-dodec-3-enoyl-CoA(4-) => trans-Dodec-2-enoyl-CoA  (peroxisome)
   Genes: EHHADH or ECI2
   Evidence: PMID 2303409, 10419495

813. fatty acid beta oxidation(C5-->C5OH)m
   H2O + 3-methylbut-2-enoyl-CoA(4-) => 3-hydroxyisovalerylcoa  (mitochondrion)
   Note: alpha keto acid decarboxylase catalyzes leucine degradation, due to the absence of the next enzyme i.e acyl coA dehydrogenase isovaleryl coA accumulates and combines with free carnitine forming C5OH fattyl acyl carnitine.HMDB00754

814. transport of 3-hydroxyisovalerylcoa from mitochondria into the cytosol
   3-hydroxyisovalerylcoa [mitochondrion] <=> 3-hydroxyisovalerylcoa [cytosol]
   Genes: DBI
   Evidence: PMID 20511713, 11859412, 16908521, 8001684
   Note: acyl coA binding protein is localized in cytosol, nucelus, golgi, E.R., mitochondrial inter memebrane space. In mitochondria its released when the integrity of the organelle is compromised. It has wide role in lipid metabolism, also acts as a coA transporter between different cellular compartments. can transport accumulated acyl coAs from cutosol into mitochondria for beta oxidation or into cytosol for either transport into other compartemnts or for elliciting signalling cascades.

815. (3-hydroxyisovalerylcoa-->3-hydroxyisovalerylcarnitine)c
   L-Carnitine + 3-hydroxyisovalerylcoa <=> CoA + 3-hydroxy-isovaleryl carnitine  (cytosol)
   Genes: CPT1A or CPT1B or CPT1C
   Note: deficiency of 3-methylcrotonylcoa carboxylase.clinica chimica acta 240 (1995) 35-51

816. transport of 3-hydroxy-isovaleryl carnitine into extra cellular space
   3-hydroxy-isovaleryl carnitine [cytosol] => 3-hydroxy-isovaleryl carnitine [extracellular space]
   Note: elevated in beta keto thiolase deficiency, multiple carboxylase deficiency, MHBD, 3-MCC, HMGcoa lyase deficiency and methyl-glutaconyl hydratase deficiency.

817. transport of glutaryl-CoA(5-) from mitochondria into cytosol
   glutaryl-CoA(5-) [mitochondrion] <=> glutaryl-CoA(5-) [cytosol]
   Genes: DBI
   Evidence: PMID 20511713, 11859412, 16908521, 8001684
   Note: acyl coA binding protein is localized in cytosol, nucelus, golgi, E.R., mitochondrial inter memebrane space. In mitochondria its released when the integrity of the organelle is compromised. It has wide role in lipid metabolism, also acts as a coA transporter between different cellular compartments. can transport accumulated acyl coAs from cutosol into mitochondria for beta oxidation or into cytosol for either transport into other compartemnts or for elliciting signalling cascades.

818. production of glutaryl carnitine
   H+ + L-Carnitine + glutaryl-CoA(5-) <=> CoA + glutaryl carnitine  (cytosol)
   Genes: CPT1A or CPT1B or CPT1C
   Evidence: PMID 16602100
   Note: 1.2.4.2 is the E.C no.due to the absence of glutaryl coA dehydrogenase, glutaryl coA accumulates and combines with free carnitine forming glutaryl carnitine.C5DC then excreated in urine.

819. transport of glutaryl carnitine into the extra cellular fluid
   glutaryl carnitine [cytosol] => glutaryl carnitine [extracellular space]
   Note: elevated in GA-1

820. transport of Isovaleryl-CoA from mitochondria into cytosol
   Isovaleryl-CoA [mitochondrion] => Isovaleryl-CoA [cytosol]
   Genes: DBI
   Evidence: PMID 20511713, 11859412, 16908521, 8001684
   Note: acyl coA binding protein is localized in cytosol, nucelus, golgi, E.R., mitochondrial inter memebrane space. In mitochondria its released when the integrity of the organelle is compromised. It has wide role in lipid metabolism, also acts as a coA transporter between different cellular compartments. can transport accumulated acyl coAs from cutosol into mitochondria for beta oxidation or into cytosol for either transport into other compartemnts or for elliciting signalling cascades.

821. production of isovalerylcarnitine
   L-Carnitine + Isovaleryl-CoA <=> CoA + isovaleryl carnitine  (cytosol)
   Genes: CPT1A or CPT1B or CPT1C
   Evidence: PMID 20807522, 20591710

822. transport of isovaleryl carnitine into the extra cellular space
   isovaleryl carnitine [cytosol] => isovaleryl carnitine [extracellular space]
   Note: elevated in beta kto thiolase deficiency, SCAD

823. uptake of vaccenic acid by cells
   ATP [cytosol] + CoA [cytosol] + trans-vaccenate [extracellular space] => AMP [cytosol] + Diphosphate [cytosol] + 11-octadecenoylcoa [cytosol]
   Genes: SLC27A1 or SLC27A2 or SLC27A3 or SLC27A4 or SLC27A5 or SLC27A6
   Evidence: PMID 16868315, 17901542, 17495600
   Note: fatty acid transport proteins mediate the uptake of long and very long chain fatty acids. These transport proteins are widely distributed and thought to possess fatty acid activating properties. May requires other proteins also.

824. transport of 11-octadecenoyl carnitine into the mitochondrial matrix
   L-Carnitine + 11-octadecenoylcoa <=> CoA + 11-octadecenoyl carnitine  (cytosol)
   Genes: CPT1A or CPT1B or CPT1C

825. transport of 11-octadecenoyl carnitine into the mitochondrial matrix
   11-octadecenoyl carnitine [cytosol] <=> 11-octadecenoyl carnitine [mitochondrion]
   Genes: SLC25A20

826. acetyl-CoA carboxylase, EC 6.4.1.2
   ATP + Bicarbonate + Acetyl-CoA => ADP + H+ + phosphate + Malonyl-CoA  (cytosol)
   Genes: ACACA and ACACB

827. Malonyl-CoA Decarboxylase cytoplasmic, EC 4.1.1.9
   H+ + Malonyl-CoA => CO2 + Acetyl-CoA  (cytosol)
   Genes: MLYCD

828. RE3110
   H+ + Malonyl-CoA + stearidonoyl-CoA => CO2 + CoA + 3-keto-eicosa-8,11,14,17-all-cis-tetraenoyl-CoA  (cytosol)
   Evidence: PMID 10970790

829. RE3112
   H+ + NADPH + 3-keto-eicosa-8,11,14,17-all-cis-tetraenoyl-CoA <=> NADP+ + 3(S)-hydroxy-all-cis-8,11,14,17-eicosatetraenoyl-CoA  (cytosol)
   Evidence: PMID 10970790

830. RE3113
   3(S)-hydroxy-all-cis-8,11,14,17-eicosatetraenoyl-CoA <=> H2O + eicosa-2E,8Z,11Z,14Z,17Z-pentaenoyl-CoA  (cytosol)
   Evidence: PMID 10970790

831. RE3106
   H+ + NADPH + eicosa-2E,8Z,11Z,14Z,17Z-pentaenoyl-CoA <=> NADP+ + (8Z,11Z,14Z,17Z)-eicosatetraenoyl-CoA  (cytosol)
   Evidence: PMID 10970790

832. RE3170
   H+ + Malonyl-CoA + (8Z,11Z,14Z,17Z)-eicosatetraenoyl-CoA => CO2 + CoA + 3-oxo-docosa-10,13,16,19-all-cis-tetraenoyl-CoA  (cytosol)
   Evidence: PMID 10970790

833. RE3171
   H+ + NADPH + 3-oxo-docosa-10,13,16,19-all-cis-tetraenoyl-CoA <=> NADP+ + 3(S)-hydroxy-docosa-10,13,16,19-all-cis-tetraenoyl-CoA  (cytosol)
   Evidence: PMID 10970790

834. RE3172
   3(S)-hydroxy-docosa-10,13,16,19-all-cis-tetraenoyl-CoA <=> H2O + trans,cis,cis,cis,cis-2,10,13,16,19-docosapentaenoyl-CoA  (cytosol)
   Evidence: PMID 10970790

835. RE3169
   H+ + NADPH + trans,cis,cis,cis,cis-2,10,13,16,19-docosapentaenoyl-CoA <=> NADP+ + all-cis-10,13,16,19-docosatetraenoyl-CoA  (cytosol)
   Evidence: PMID 10970790

836. RE3174
   H+ + Malonyl-CoA + all-cis-10,13,16,19-docosatetraenoyl-CoA => CO2 + CoA + 3-oxo-tetracosa-12,15,18,21-all-cis-tetraenoyl-CoA  (cytosol)
   Evidence: PMID 10970790

837. malonylcoa-->malonylcarnitine
   Malonyl-CoA + L-Carnitine <=> CoA + malonyl carnitine  (cytosol)
   Genes: CPT1A or CPT1B or CPT1C
   Evidence: PMID 12651823, 18192268
   Note: due to deficiency of malonyl coA decarboxylase enzyme,malonyl coA cannot be converted back

838. transport of malonyl carnitine into extra cellular space
   malonyl carnitine [cytosol] => malonyl carnitine [extracellular space]
   Note: elevated in malonyl coa carboxylase deficiency

839. electron transfer flavoprotein
   FADH2 + Electron transfer flavoprotein oxidized => FAD + Electron transfer flavoprotein reduced  (mitochondrion)
   Genes: (ETFB) and (ETFA) or (ETFB) and (ETFA)
   Evidence: PMID 3170610, 7601336
   Note: TV (5/4/05) Voet p.571

840. Electron transfer flavoprotein-ubiquinone oxidoreductase, EC 1.5.5.1
   ubiquinone-10 + Electron transfer flavoprotein reduced => Ubiquinol-10 + Electron transfer flavoprotein oxidized  (mitochondrion)
   Genes: ETFDH
   Evidence: PMID 10444348, 12049629
   Note: TV Ruzicka F, JBC, 1977

841. 2-hydroxyphytanoyl-CoA lyase, EC 4.1.2
   2-hydroxyphytanoyl-CoA(4-) => formyl-CoA(4-) + Pristanal c  (peroxisome)
   Genes: HYAL6P
   Evidence: PMID 10468558
   Note: pristanal is the fatty aldehyde analog of pristanic acid Catalyzes a carbon-carbon cleavage reaction; cleaves a 2-hydroxy-3-methylacyl-CoA into formyl-CoA and a 2-methyl-branched fatty aldehyde. NJ

842. peroxisomal lumped long chain fatty acid oxidation
   3 NAD+ + 3 CoA + 2 O2 + 3 H2O + pristanoyl coa => 3 H+ + 3 NADH + Acetyl-CoA + 2 Hydrogen peroxide + 4,8 dimethylnonanoyl-CoA + 2 Propanoyl-CoA  (peroxisome)
   Genes: HSD17B4 and ACOX3 and ACAA1 and EHHADH
   Evidence: PMID 11591435, 12814641, 15599942, 1679347, 7487879, 8188243
   Note: lumped peroxisomal alpha and beta oxidation pristanoyl-CoA -> 4,8 diemthylnonanoyl-CoA (result of compound not known) stoichiometry for O2 is questionable at present no fad in peroxisome - 1st step of beta ox is acyl-co oxidase (not reductase) NJ

843. Phytanoyl-CoA dioxygenase, peroxisomal, EC 1.14.11.18
   O2 + 2-Oxoglutarate + phytanoyl-CoA(4-) => CO2 + 2-hydroxyphytanoyl-CoA(4-) + Succinate  (peroxisome)
   Genes: PHYH
   Evidence: PMID 8954107, 9326940

844. fatty acid alpha oxidation(2-Hydroxyphytanoyl-CoA)(nadp)x
   H2O + 2-hydroxyphytanoyl-CoA(4-) + NADP+ => 2 H+ + formyl-CoA(4-) + NADPH + pristanic acid  (peroxisome)
   Genes: HACL1 and ALDH3A2
   Evidence: PMID 11356164, 8144536

845. fatty acid activation(C15)x
   CoA + ATP + pristanic acid => AMP + Diphosphate + pristanoyl coa  (peroxisome)
   Genes: SLC27A2
   Evidence: PMID 11591435, 10198260

846. peroxisomal acyl-CoA thioesterase
   H2O + pristanoyl coa => H+ + CoA + pristanic acid  (peroxisome)
   Genes: ACOT2
   Evidence: PMID 10944470

847. fatty acid beta oxidation(C15br-->C13br)x
   NAD+ + CoA + O2 + H2O + pristanoyl coa => H+ + NADH + Hydrogen peroxide + Propanoyl-CoA + 4,8,12-trimethyl tridecanoylcoa  (peroxisome)
   Genes: ACOX3 and EHHADH and HSD17B4 and ACAA1
   Evidence: PMID 11591435

848. fatty acid beta oxidation(C13br-->C11br)x
   NAD+ + CoA + O2 + H2O + 4,8,12-trimethyl tridecanoylcoa => H+ + NADH + Acetyl-CoA + Hydrogen peroxide + 2,6,10-trimethyl undecanoylcoa  (peroxisome)
   Genes: ACOX3 and EHHADH and HSD17B4 and ACAA1
   Evidence: PMID 11591435

849. fatty acid beta oxidation(C11br-->C9br)x
   NAD+ + CoA + O2 + H2O + 2,6,10-trimethyl undecanoylcoa => H+ + NADH + Hydrogen peroxide + 4,8 dimethylnonanoyl-CoA + Propanoyl-CoA  (peroxisome)
   Genes: ACOX3 and EHHADH and HSD17B4 and ACAA1
   Evidence: PMID 11591435
   Note: In Recon 1, the neutral formula for dmnoncoa should be corrected to C32H56N7O17P3S (HMDB11604) and charged formula to C32H52N7O17P3S with -4 as the charge. Therefore the reaction appears unbalanced here. Closed in the default model.

850. fatty acid alpha oxidation(2-Hydroxyphytanoyl-CoA)(nad)x
   NAD+ + H2O + 2-hydroxyphytanoyl-CoA(4-) => 2 H+ + NADH + formyl-CoA(4-) + pristanic acid  (peroxisome)
   Genes: HACL1 and ALDH3A2
   Evidence: PMID 11591435, 11356164

851. peroxisomal acyl-CoA thioesterase
   H2O + phytanoyl-CoA(4-) => H+ + CoA + phytanate  (peroxisome)
   Genes: ACOT2
   Evidence: PMID 10944470

852. fatty acid activation(C16br)x
   CoA + ATP + phytanate => AMP + Diphosphate + phytanoyl-CoA(4-)  (peroxisome)
   Genes: SLC27A2
   Evidence: PMID 11591435

853. production of tetradecenoylcarnitine
   L-Carnitine + tetradecenoylcoa <=> CoA + tetradecenoyl carnitine  (cytosol)
   Genes: CPT1A or CPT1B or CPT1C
   Evidence: PMID 19327992, 18670371, 15466478, 11433098

854. transport of tetradecenoyl carnitine into extra cellular space
   tetradecenoyl carnitine [cytosol] => tetradecenoyl carnitine [extracellular space]
   Note: elevated in VLCAD

855. production of tetradecadienoylcarnitine
   L-Carnitine + tetradecadienoylcoa <=> CoA + tetradecadienoyl carnitine  (cytosol)
   Genes: CPT1A or CPT1B or CPT1C
   Evidence: PMID 11433098

856. trnasport of tetradecadienoyl carnitine into extra cellular space
   tetradecadienoyl carnitine [cytosol] => tetradecadienoyl carnitine [extracellular space]
   Note: elevated in VLCAD

857. production of propionylcarnitine
   Propanoyl-CoA + L-Carnitine => CoA + propionyl-carnitine  (cytosol)
   Genes: CPT1A or CPT1B or CPT1C
   Evidence: PMID 20056909

858. production of ocetenoylcarnitine
   L-Carnitine + octenoylcoa <=> CoA + octenoyl carnitine  (cytosol)
   Genes: CPT1A or CPT1B or CPT1C

859. transport of octenoyl carnitine into the extra cellular space
   octenoyl carnitine [cytosol] => octenoyl carnitine [extracellular space]
   Note: VLCAD biomarker C14:1/C8:1 in serum

860. transport of Octadecenoyl-CoA into mitochondrial matrix
   octadecenoyl carnitine (hypothetical, position of double bond unknown) [cytosol] <=> octadecenoyl carnitine (hypothetical, position of double bond unknown) [mitochondrion]
   Genes: SLC25A20

861. transport of Octadecenoyl-CoA into mitochondrial matrix
   L-Carnitine + octadecenoylcoa <=> CoA + octadecenoyl carnitine (hypothetical, position of double bond unknown)  (cytosol)
   Genes: CPT1A or CPT1B or CPT1C

Boundary reactions, cytosol, both ways: decenoylcoa; octenoylcoa; trans-Dodec-2-enoyl-CoA; decadienoylcoa; octadecenoylcoa; tetradecadienoylcoa; tetradecenoylcoa.

Boundary reactions, extracellular space, both ways: Decanoate (n-C10:0).

Subsystem: Fatty acid oxidation